One subsystem of Path2Models BMID000000142604, a genome-scale metabolic model of Halobacillus halophilus (strain ATCC 35676 / DSM 2266 / JCM 20832 / NBRC 102448/ NCIMB 2269): 3 reactions and 1 gene.
The model assigns no subsystems; reactions are grouped by the KEGG pathway of their KEGG reaction, so a group may be only a fragment of its pathway. Arrows are two-way because the pipeline did not curate directions.

1. D-Arginine:2-oxoglutarate aminotransferase, EC 2.6.1.21
   D-argininium(1+) + a 2-oxocarboxylate ⇌ 5-guanidino-2-oxopentanoate + a D-amino acid  (intracellular)
   Genes: HBHAL_2144
   KEGG R02924

2. D-Ornithine:2-oxoglutarate aminotransferase, EC 2.6.1.21
   D-ornithinium(1+) + a 2-oxocarboxylate ⇌ 5-amino-2-oxopentanoic acid zwitterion + a D-amino acid  (intracellular)
   Genes: HBHAL_2144
   KEGG R02459

3. D-Ornithine:oxygen oxidoreductase (deaminating), EC 1.4.3.3
   NH4(+) + 5-amino-2-oxopentanoic acid zwitterion + hydrogen peroxide ⇌ D-ornithinium(1+) + H2O + dioxygen  (intracellular)
   Genes: HBHAL_2144
   KEGG R02457

Subsystem: D-Arginine and D-ornithine metabolism